iEhep (maureencarey/paradigm): Glycoprotein Metabolism
Organism: an organism or community that the file does not name
3 reactions.
The model file names no subsystems; reactions are grouped by the subsystem or pathway that their identifiers have in BiGG, VMH, KEGG or MetaCyc, so a group may be only a fragment of its pathway.

1. Glycolipid 1 2 alpha D mannosyltransferase  Golgi apparatus (G12MT1gc), EC 2.4.1.131
   GDP-D-mannose + alpha D mannosyl 2 beta D mannosyl diacetylchitobiosyldiphosphodolichol -> GDP + H+ + alpha D mannosyl 3 beta D mannosyl diacetylchitodiphosphodolichol  (cytoplasm)

2. Glycolipid 1 2 alpha D mannosyltransferase  Golgi apparatus (G12MT2gc), EC 2.4.1.131
   GDP-D-mannose + alpha D mannosyl 3 beta D mannosyl diacetylchitodiphosphodolichol -> GDP + H+ + alpha D Mannosyl 4 beta D mannosyl diacetylchitobiosyldiphosphodolichol  (cytoplasm)

3. Dolichyl phosphate mannose  protein mannosyltransferase  endoplasmic reticular (DOLPMMerc)
   Dolichyl phosphate D mannose -> Dolichol phosphate C15H27O4P + H+ + Mannan  (cytoplasm)